One carbon pool by folate in an organism or community that the file does not name
Subsystem of lista-GEM (LabFisUFV/lista-GEM), a genome-scale metabolic model of an organism or community that the file does not name. It holds 21 reactions and 13 genes.
The model file names no subsystems; reactions are grouped by the subsystem or pathway that their identifiers have in BiGG, VMH, KEGG or MetaCyc, so a group may be only a fragment of its pathway.

- 5-formyltetrahydrofolic acid + ATP => 5,10-methenyl-THF + ADP + phosphate in the cytoplasm. 5-formethyltetrahydrofolate cyclo-ligase (EC 6.3.3.2), encoded by ODQ70327.1. Identified from homology to Yarrowia lipolytica
- 5,10-methenyl-THF + H2O <=> 10-formyl-THF + H+ in the cytoplasm. methenyltetrahydrofolate cyclohydrolase (EC 1.5.1.5, 3.5.4.9, 6.3.4.3), encoded by ODQ71215.1. Included by getModelFromHomology
- 10-formyl-THF + 5-phospho-ribosyl-glycineamide => 5'-phosphoribosyl-N-formylglycineamide + H+ + THF in the cytoplasm. glycinamide ribotide transformylase (EC 2.1.2.2), encoded by ODQ73668.1. Identified from homology to Yarrowia lipolytica
- ATP + formate + THF => 10-formyl-THF + ADP + phosphate in the cytoplasm. formate-tetrahydrofolate ligase (EC 1.5.1.5, 3.5.4.9, 6.3.4.3), encoded by ODQ71215.1. Included by getModelFromHomology
- 10-formyl-THF + AICAR <=> phosphoribosyl-formamido-carboxamide + THF in the cytoplasm. phosphoribosylaminoimidazolecarboxamide formyltransferase (EC 2.1.2.3, 3.5.4.10), encoded by ODQ73503.1. Included by getModelFromHomology
- phosphoribosyl-formamido-carboxamide <=> H2O + IMP in the cytoplasm. inosine monophosphate cyclohydrolase (EC 2.1.2.3, 3.5.4.10), encoded by ODQ73503.1. Included by getModelFromHomology
- L-serine + THF <=> 5,10-methylenetetrahydrofolate + H2O + L-glycine in the cytoplasm. glycine hydroxymethyltransferase (EC 2.1.2.1), encoded by ODQ74139.1. Included by getModelFromHomology
- 5,10-methylenetetrahydrofolate + 2 H+ + NADPH => 5-methyltetrahydrofolate + NADP(+) in the cytoplasm. 5,10-methylenetetrahydrofolate reductase (NADPH) (EC 1.5.1.20), encoded by ODQ76672.1 or ODQ76750.1. Included by getModelFromHomology
- 5,10-methylenetetrahydrofolate + NADP(+) <=> 5,10-methenyl-THF + NADPH in the cytoplasm. methylenetetrahydrofolate dehydrogenase (NADP) (EC 1.5.1.5, 3.5.4.9, 6.3.4.3), encoded by ODQ71215.1. Included by getModelFromHomology
- 5,10-methenyl-THF + 5-phospho-ribosyl-glycineamide + H2O => 5'-phosphoribosyl-N-formylglycineamide + 2 H+ + THF in the cytoplasm. empty (EC 2.1.2.2), encoded by ODQ73668.1. Included by getModelFromHomology
- dihydrofolic acid + NADP(+) => H+ + NADPH + THF in the cytoplasm. dihydrofolate:NADP+ oxidoreductase (EC 1.5.1.3), encoded by ODQ73079.1. Included by getModelFromHomology
- 5,10-methylenetetrahydrofolate + NAD => 5,10-methenyl-THF + NADH in the cytoplasm. methylenetetrahydrofolate dehydrogenase (NAD) (EC 1.5.1.15), encoded by ODQ71651.1. Included by getModelFromHomology
- 5,10-methylenetetrahydrofolate + dUMP => dihydrofolic acid + dTMP in the cytoplasm. thymidylate synthase (EC 2.1.1.45), encoded by ODQ74626.1. Included by getModelFromHomology
- dihydrofolic acid + H+ + NADPH => NADP(+) + THF in the cytoplasm. dihydrofolate reductase (EC 1.5.1.3), encoded by ODQ73079.1. Included by getModelFromHomology
- dihydrofolic acid + H+ + NADPH => NADP(+) + THF in the mitochondrion. dihydrofolate reductase (EC 1.5.1.3), encoded by ODQ73079.1. Included by getModelFromHomology
- 5,10-methylenetetrahydrofolate + NADP(+) <=> 5,10-methenyl-THF + NADPH in the mitochondrion. methylenetetrahydrofolate dehydrogenase (NADP) (EC 1.5.1.5, 3.5.4.9, 6.3.4.3), encoded by ODQ71215.1. Included by getModelFromHomology
- 5,10-methenyl-THF + H2O <=> 10-formyl-THF + H+ in the mitochondrion. methenyltetrahydrifikate cyclohydrolase (EC 1.5.1.5, 3.5.4.9, 6.3.4.3), encoded by ODQ71215.1. Included by getModelFromHomology
- ATP + formate + THF <=> 10-formyl-THF + ADP + phosphate in the mitochondrion. formate-tetrahydrofolate ligase (EC 1.5.1.5, 3.5.4.9, 6.3.4.3), encoded by ODQ71215.1. Included by getModelFromHomology
- dihydrofolic acid + NADP(+) => H+ + NADPH + THF in the mitochondrion. dihydrofolate:NADP+ oxidoreductase (EC 1.5.1.3), encoded by ODQ73079.1. Included by getModelFromHomology
- L-serine + THF <=> 5,10-methylenetetrahydrofolate + H2O + L-glycine in the mitochondrion. glycine hydroxymethyltransferase (EC 2.1.2.1), encoded by ODQ74139.1. Included by getModelFromHomology
- dihydrolipoamide + NAD => H+ + lipoamide + NADH in the mitochondrion. glycine-cleavage complex (lipoamide) (EC 1.2.4.2, 1.4.4.2, 1.8.1.4, 2.1.2.10, 2.3.1.61), encoded by (ODQ72966.1 and ODQ76554.1 and ODQ74141.1) or (ODQ72966.1 and ODQ76554.1 and ODQ74141.1) or ODQ74141.1. Included by getModelFromHomology